Riboflavin metabolism in an organism or community that the file does not name
Subsystem of iNmo686_input (zoey-rw/soil_microbe_GEMs), a genome-scale metabolic model of an organism or community that the file does not name. It holds 9 reactions and 5 genes.
The model file names no subsystems; reactions are grouped by the subsystem or pathway that their identifiers have in BiGG, VMH, KEGG or MetaCyc, so a group may be only a fragment of its pathway.

reaction | equation | compartment | EC | gene rule | PMID
GTP 7,8-8,9-dihydrolase (pyrophosphate-forming) | 3 H2O + GTP => PPi + Formate + 3 H+ + 2,5-Diamino-6-(5'-phosphoribosylamino)-4-pyrimidineone | cytosol | 3.5.4.25 | NITMOv2_RS06010 | -
2,5-Diamino-6-hydroxy-4-(5-phosphoribosylamino)-pyrimidine | H2O + H+ + 2,5-Diamino-6-(5'-phosphoribosylamino)-4-pyrimidineone => NH3 + 5-Amino-6--5-phosphoribosylaminouracil | cytosol | 3.5.4.26 | NITMOv2_RS14620 and NITMOv2_RS14620 | -
5-amino-6-(5-phosphoribitylamino)uracil:NADP+ 1'-oxidoreductase | NADP + 5-Amino-6--5-phosphoribitylaminouracil <=> NADPH + H+ + 5-Amino-6--5-phosphoribosylaminouracil | cytosol | 1.1.1.193 | NITMOv2_RS14620 or NITMOv2_RS14620 | -
pyrimidine phosphatase | H2O + 5-Amino-6--5-phosphoribitylaminouracil <=> Phosphate + 4--1-D-Ribitylamino-5-aminouracil | cytosol | 3.1.3.-, 3.1.3.104 | unknown gene | -
6,7-Dimethyl-8-(1-D-ribityl)lumazine:6,7-dimethyl-8-(1-D-ribityl) | 4--1-D-Ribitylamino-5-aminouracil + 3-4-dihydroxy-2-butanone4-phosphate <=> 2 H2O + Phosphate + H+ + 6-7-Dimethyl-8--1-D-ribityllumazine | cytosol | 2.5.1.78 | NITMOv2_RS06015 | -
6,7-Dimethyl-8-(1-D-ribityl)lumazine:6,7-dimethyl-8-(1-D-ribityl) | H+ + 2 6-7-Dimethyl-8--1-D-ribityllumazine => Riboflavin + 4--1-D-Ribitylamino-5-aminouracil | cytosol | 2.5.1.9 | NITMOv2_RS14600 | -
ATP:riboflavin 5'-phosphotransferase | ATP + Riboflavin => ADP + FMN + H+ | cytosol | 2.7.1.26 | NITMOv2_RS08150 and NITMOv2_RS08150 | -
ATP:FMN adenylyltransferase | ATP + FMN <=> PPi + FAD | cytosol | 2.7.7.2 | NITMOv2_RS08150 and NITMOv2_RS08150 | -
3,4-Dihydroxy-2-butanone 4-phosphate synthase | D-Ribulose5-phosphate => Formate + H+ + 3-4-dihydroxy-2-butanone4-phosphate | cytosol | 4.1.99.12 | NITMOv2_RS06010 and NITMOv2_RS06010 | -